AGORA2 Bifidobacterium bifidum S17: Vitamin B12 metabolism
Organism: Bifidobacterium bifidum S17
8 reactions.

1. Cobinamide adenyltransferase, EC 2.5.1.17
   ATP + Cobinamide + H+ <=> Adenosyl cobinamide + triphosphate(5-)  (cytosol)
   MetaNetX MNXR81868

2. Adenosyl cobinamide kinase, EC 2.7.1.156
   Adenosyl cobinamide + ATP => Adenosyl cobinamide phosphate + ADP + H+  (cytosol)
   MetaNetX MNXR81559

3. Adenosyl cobinamide phosphate guanyltransferase, EC 2.7.1.156
   Adenosyl cobinamide phosphate + GTP + H+ => Adenosine-GDP-cobinamide + Diphosphate  (cytosol)
   MetaNetX MNXR356

4. Adenosylcobalamin 5-phosphate synthase, EC 3.1.3.73
   Adenosine-GDP-cobinamide + N1-(alpha-D-ribosyl)-5,6-dimethylbenzimidazole => Adenosylcobalamin + GMP + H+  (cytosol)
   MetaNetX MNXR81563

5. alpha-ribazole 5-phosphate phosphatase, EC 3.1.3.-
   N1-(5-Phospho-alpha-D-ribosyl)-5,6-dimethylbenzimidazole + H2O => phosphate + N1-(alpha-D-ribosyl)-5,6-dimethylbenzimidazole  (cytosol)
   MetaNetX MNXR4671

6. uroporphyrinogen methyltransferase, EC 2.1.1.107
   2 S-Adenosyl-L-methionine + Uroporphyrinogen III => 2 S-Adenosyl-L-homocysteine + dihydrosirohydrochlorin + H+  (cytosol)
   MetaNetX MNXR5286

7. sirohydrochlorin dehydrogenase (NAD), EC 1.3.1.76, 2.1.1.107
   dihydrosirohydrochlorin + NAD+ => H+ + NADH + sirohydrochlorin  (cytosol)
   MetaNetX MNXR69898

8. sirohydrochlorin ferrochelatase, EC 2.1.1.107, 1.3.1.76, 4.99.1.4
   Fe2+ + sirohydrochlorin => 3 H+ + Siroheme  (cytosol)
   MetaNetX MNXR69900